EMBL GEMs Dysgonomonas mossii DSM 22836: Transport, Inner Membrane
Organism: Dysgonomonas mossii DSM 22836
94 reactions and 30 genes.
The model file names no subsystems; reactions are grouped by the subsystem or pathway that their identifiers have in BiGG, VMH, KEGG or MetaCyc, so a group may be only a fragment of its pathway.

reaction | equation | compartment | EC | gene rule | PMID
14GLUCANabcpp: 1,4-alpha-D-glucan transport via ABC system (periplasm) | ATP [cytosol] + H2O [cytosol] + 1,4-alpha-D-glucan [periplasm] => 1,4-alpha-D-glucan [cytosol] + ADP [cytosol] + H+ [cytosol] + Phosphate [cytosol] | several | - | - | -
2AGPE120tipp: 2-Acyl-sn-glycero-3-phosphoethanolamine (n-C12:0) transporter via facilitated diffusion (periplasm) | 2-Acyl-sn-glycero-3-phosphoethanolamine (n-C12:0) [periplasm] => 2-Acyl-sn-glycero-3-phosphoethanolamine (n-C12:0) [cytosol] | several | - | - | -
2AGPE140tipp: 2-Acyl-sn-glycero-3-phosphoethanolamine (n-C14:0) transporter via facilitated diffusion (periplasm) | 2-Acyl-sn-glycero-3-phosphoethanolamine (n-C14:0) [periplasm] => 2-Acyl-sn-glycero-3-phosphoethanolamine (n-C14:0) [cytosol] | several | - | - | -
2AGPE141tipp: 2-Acyl-sn-glycero-3-phosphoethanolamine (n-C14:1) transporter via facilitated diffusion (periplasm) | 2-Acyl-sn-glycero-3-phosphoethanolamine (n-C14:1) [periplasm] => 2-Acyl-sn-glycero-3-phosphoethanolamine (n-C14:1) [cytosol] | several | - | - | -
2AGPE160tipp: 2-Acyl-sn-glycero-3-phosphoethanolamine (n-C16:0) transporter via facilitated diffusion (periplasm) | 2-Acyl-sn-glycero-3-phosphoethanolamine (n-C16:0) [periplasm] => 2-Acyl-sn-glycero-3-phosphoethanolamine (n-C16:0) [cytosol] | several | - | - | -
2AGPE161tipp: 2-Acyl-sn-glycero-3-phosphoethanolamine (n-C16:1) transporter via facilitated diffusion (periplasm) | 2-Acyl-sn-glycero-3-phosphoethanolamine (n-C16:1) [periplasm] => 2-Acyl-sn-glycero-3-phosphoethanolamine (n-C16:1) [cytosol] | several | - | - | -
2AGPE181tipp: 2-Acyl-sn-glycero-3-phosphoethanolamine (n-C18:1) transporter via facilitated diffusion (periplasm) | 2-Acyl-sn-glycero-3-phosphoethanolamine (n-C18:1) [periplasm] => 2-Acyl-sn-glycero-3-phosphoethanolamine (n-C18:1) [cytosol] | several | - | - | -
2AGPG120tipp: 2-Acyl-sn-glycero-3-phosphoglycerol (n-C12:0) transporter via facilitated diffusion (periplasm) | 2-Acyl-sn-glycero-3-phosphoglycerol (n-C12:0) [periplasm] => 2-Acyl-sn-glycero-3-phosphoglycerol (n-C12:0) [cytosol] | several | - | - | -
2AGPG140tipp: 2-Acyl-sn-glycero-3-phosphoglycerol (n-C14:0) transporter via facilitated diffusion (periplasm) | 2-Acyl-sn-glycero-3-phosphoglycerol (n-C14:0) [periplasm] => 2-Acyl-sn-glycero-3-phosphoglycerol (n-C14:0) [cytosol] | several | - | - | -
2AGPG141tipp: 2-Acyl-sn-glycero-3-phosphoglycerol (n-C14:1) transporter via facilitated diffusion (periplasm) | 2-Acyl-sn-glycero-3-phosphoglycerol (n-C14:1) [periplasm] => 2-Acyl-sn-glycero-3-phosphoglycerol (n-C14:1) [cytosol] | several | - | - | -
2AGPG160tipp: 2-Acyl-sn-glycero-3-phosphoglycerol (n-C16:0) transporter via facilitated diffusion (periplasm) | 2-Acyl-sn-glycero-3-phosphoglycerol (n-C16:0) [periplasm] => 2-Acyl-sn-glycero-3-phosphoglycerol (n-C16:0) [cytosol] | several | - | - | -
2AGPG161tipp: 2-Acyl-sn-glycero-3-phosphoglycerol (n-C16:1) transporter via facilitated diffusion (periplasm) | 2-Acyl-sn-glycero-3-phosphoglycerol (n-C16:1) [periplasm] => 2-Acyl-sn-glycero-3-phosphoglycerol (n-C16:1) [cytosol] | several | - | - | -
2AGPG180tipp: 2-Acyl-sn-glycero-3-phosphoglycerol (n-C18:0) transporter via facilitated diffusion (periplasm) | 2-Acyl-sn-glycero-3-phosphoglycerol (n-C18:0) [periplasm] => 2-Acyl-sn-glycero-3-phosphoglycerol (n-C18:0) [cytosol] | several | - | - | -
2AGPG181tipp: 2-Acyl-sn-glycero-3-phosphoglycerol (n-C18:1) transporter via facilitated diffusion (periplasm) | 2-Acyl-sn-glycero-3-phosphoglycerol (n-C18:1) [periplasm] => 2-Acyl-sn-glycero-3-phosphoglycerol (n-C18:1) [cytosol] | several | - | - | -
2DHGLCNkt_tpp: 2DHGLCNkt tpp | H+ [periplasm] + 2-Dehydro-D-gluconate [periplasm] => H+ [cytosol] + 2-Dehydro-D-gluconate [cytosol] | several | - | - | -
ADEt2rpp: Adenine transport via proton symport (reversible) (periplasm) | Adenine [periplasm] + H+ [periplasm] <=> Adenine [cytosol] + H+ [cytosol] | several | - | HMPREF9456_RS00865 [WP_006841549_1] or HMPREF9456_RS02425 [WP_006841863_1] | -
ASO3t4pp: Arsenite transporter via sodium antiport (periplasm) | Arsenite [cytosol] + Sodium [periplasm] => Sodium [cytosol] + Arsenite [periplasm] | several | - | arsB [WP_006844172_1] | -
ASPt2_3pp: L-asparate transport via proton symport (3 H) (periplasm) | L-Aspartate [periplasm] + 3 H+ [periplasm] => L-Aspartate [cytosol] + 3 H+ [cytosol] | several | - | HMPREF9456_RS00880 [WP_006841552_1] | -
CATECHOLtpp: Catechol transport via diffusion   periplasm | Catechol [periplasm] <=> Catechol [cytosol] | several | - | - | -
CO2tpp: CO2 transporter via diffusion (periplasm) | CO2 [periplasm] <=> CO2 [cytosol] | several | - | none (spontaneous) | -
DALAt2pp: D-alanine transport in via proton symport (periplasm) | D-Alanine [periplasm] + H+ [periplasm] => D-Alanine [cytosol] + H+ [cytosol] | several | - | - | -
ETOHtrpp: Ethanol reversible transport via diffusion (periplasm) | Ethanol [periplasm] <=> Ethanol [cytosol] | several | - | none (spontaneous) | -
FE2Gabcpp: Iron (II) transport via ABC system (GTP) (periplasm) | GTP [cytosol] + H2O [cytosol] + Fe2+ [periplasm] => Fe2+ [cytosol] + GDP [cytosol] + H+ [cytosol] + Phosphate [cytosol] | several | - | ychF [WP_006841596_1] | -
FE3Gabcpp: Iron (III) transport via ABC system (GTP) (periplasm) | GTP [cytosol] + H2O [cytosol] + Fe3+ [periplasm] => Fe3+ [cytosol] + GDP [cytosol] + H+ [cytosol] + Phosphate [cytosol] | several | - | ychF [WP_006841596_1] | -
FUCtpp: L-fucose transport via proton symport (periplasm) | L-Fucose [periplasm] + H+ [periplasm] <=> L-Fucose [cytosol] + H+ [cytosol] | several | - | fucP [WP_006842164_1] | -
FUMt2_3pp: Fumarate transport via proton symport (3 H) (periplasm) | Fumarate [periplasm] + 3 H+ [periplasm] => Fumarate [cytosol] + 3 H+ [cytosol] | several | - | HMPREF9456_RS00880 [WP_006841552_1] | -
SUCFUMtpp: Succinate:fumarate antiporter (periplasm) | Succinate [cytosol] + Fumarate [periplasm] <=> Fumarate [cytosol] + Succinate [periplasm] | several | - | HMPREF9456_RS00880 [WP_006841552_1] | -
SUCCt2_3pp: Succintate transport via proton symport (3 H) (periplasm) | 3 H+ [periplasm] + Succinate [periplasm] => 3 H+ [cytosol] + Succinate [cytosol] | several | - | HMPREF9456_RS00880 [WP_006841552_1] | -
G3PEabcpp: Sn-glycerol-3-phosphoethanolamine transport via ABC system (periplasm) | ATP [cytosol] + H2O [cytosol] + Sn-Glycero-3-phosphoethanolamine [periplasm] => ADP [cytosol] + Sn-Glycero-3-phosphoethanolamine [cytosol] + H+ [cytosol] + Phosphate [cytosol] | several | - | - | -
G3PGabcpp: Sn-glycerol-3-phosphoglycerol transport via ABC system (periplasm) | ATP [cytosol] + H2O [cytosol] + Glycerophosphoglycerol [periplasm] => ADP [cytosol] + Glycerophosphoglycerol [cytosol] + H+ [cytosol] + Phosphate [cytosol] | several | - | - | -
GALURt2rpp: D-galacturonate transport via proton symport, reversible (periplasm) | D-Galacturonate [periplasm] + H+ [periplasm] <=> D-Galacturonate [cytosol] + H+ [cytosol] | several | - | HMPREF9456_RS12625 [WP_006843927_1] or HMPREF9456_RS01050 [WP_018074708_1] | -
GLCt2pp: D-glucose transport in via proton symport (periplasm) | D-Glucose [periplasm] + H+ [periplasm] => D-Glucose [cytosol] + H+ [cytosol] | several | - | HMPREF9456_RS12510 [WP_006843904_1] | -
GLCURt2rpp: D-glucuronate transport via proton symport, reversible (periplasm) | D-Glucuronate [periplasm] + H+ [periplasm] <=> D-Glucuronate [cytosol] + H+ [cytosol] | several | - | HMPREF9456_RS12625 [WP_006843927_1] or HMPREF9456_RS01050 [WP_018074708_1] | -
GLUt2rpp: L-glutamate transport via proton symport, reversible (periplasm) | L-Glutamate [periplasm] + H+ [periplasm] <=> L-Glutamate [cytosol] + H+ [cytosol] | several | - | - | -
GLYC3Pt6pp: Glycerol-3-phosphate : phosphate antiporter (periplasm) | Phosphate [cytosol] + Glycerol 3-phosphate [periplasm] => Glycerol 3-phosphate [cytosol] + Phosphate [periplasm] | several | - | - | -
GLYCtpp: Glycerol transport via channel (periplasm) | Glycerol [cytosol] <=> Glycerol [periplasm] | several | - | none (spontaneous) | -
GUAt2pp: Guanine transport in via proton symport (periplasm) | Guanine [periplasm] + H+ [periplasm] => Guanine [cytosol] + H+ [cytosol] | several | - | HMPREF9456_RS00865 [WP_006841549_1] | -
H2Otpp: H2O transport via diffusion (periplasm) | H2O [periplasm] <=> H2O [cytosol] | several | - | none (spontaneous) | -
HEXt2rpp: Hexanoate transport via proton symport, reversible (periplasm) | H+ [periplasm] + Hexanoate (n-C6:0) [periplasm] <=> H+ [cytosol] + Hexanoate (n-C6:0) [cytosol] | several | - | - | -
INOSTt4pp: Na+/myo-inositol symporter (periplasm) | Myo-Inositol [periplasm] + Sodium [periplasm] => Myo-Inositol [cytosol] + Sodium [cytosol] | several | - | HMPREF9456_RS03710 [WP_006842121_1] | -
K2L4Aabcpp: KDO(2)-lipid IV A transport via ABC system (periplasm) | ATP [cytosol] + H2O [cytosol] + KDO(2)-lipid IV(A) [cytosol] => ADP [cytosol] + H+ [cytosol] + Phosphate [cytosol] + KDO(2)-lipid IV(A) [periplasm] | several | - | HMPREF9456_RS02320 [WP_006841843_1] or HMPREF9456_RS11965 [WP_006843797_1] | -
LALADGLUtpp: L-alanyl-D-glutamate transport in via proton symport (periplasm) | L-alanine-D-glutamate [periplasm] + H+ [periplasm] => L-alanine-D-glutamate [cytosol] + H+ [cytosol] | several | - | HMPREF9456_RS01300 [WP_006841637_1] | -
LALALGLUtpp: L-alanyl-L-glutamate transport in via proton symport (periplasm) | L-alanine-L-glutamate [periplasm] + H+ [periplasm] => L-alanine-L-glutamate [cytosol] + H+ [cytosol] | several | - | HMPREF9456_RS01300 [WP_006841637_1] | -
MALt2_3pp: Malate transport via proton symport (3 H) (periplasm) | 3 H+ [periplasm] + L-Malate [periplasm] => 3 H+ [cytosol] + L-Malate [cytosol] | several | - | HMPREF9456_RS00880 [WP_006841552_1] | -
MELIBt2pp: Melibiose transport in via symport (periplasm) | H+ [periplasm] + Melibiose [periplasm] => H+ [cytosol] + Melibiose [cytosol] | several | - | HMPREF9456_RS05300 [WP_006842442_1] | -
MEOHtrpp: Methanol reversible transport via diffusion (periplasm) | Methanol [periplasm] <=> Methanol [cytosol] | several | - | none (spontaneous) | -
METabcpp: L-methionine transport via ABC system (periplasm) | ATP [cytosol] + H2O [cytosol] + L-Methionine [periplasm] => ADP [cytosol] + H+ [cytosol] + L-Methionine [cytosol] + Phosphate [cytosol] | several | - | (metI [WP_006843554_1] and metN [WP_006843555_1]) or (metI [WP_006843554_1] and metN [WP_006843555_1] and metQ [WP_006843556_1]) | -
NO3t2pp: Nitrate transport in via proton symport (periplasm) | H+ [periplasm] + Nitrate [periplasm] => H+ [cytosol] + Nitrate [cytosol] | several | - | - | -
PA120abcpp: Phosphatidate transport via ABC system (n-C12:0, periplasm) | ATP [cytosol] + H2O [cytosol] + 1,2-didodecanoyl-sn-glycerol 3-phosphate [cytosol] => ADP [cytosol] + H+ [cytosol] + Phosphate [cytosol] + 1,2-didodecanoyl-sn-glycerol 3-phosphate [periplasm] | several | - | HMPREF9456_RS02320 [WP_006841843_1] or HMPREF9456_RS02325 [WP_006841844_1] or HMPREF9456_RS11965 [WP_006843797_1] | -
PA140abcpp: Phosphatidate transport via ABC system (n-C14:0, periplasm) | ATP [cytosol] + H2O [cytosol] + 1,2-ditetradecanoyl-sn-glycerol 3-phosphate [cytosol] => ADP [cytosol] + H+ [cytosol] + Phosphate [cytosol] + 1,2-ditetradecanoyl-sn-glycerol 3-phosphate [periplasm] | several | - | HMPREF9456_RS02320 [WP_006841843_1] or HMPREF9456_RS02325 [WP_006841844_1] or HMPREF9456_RS11965 [WP_006843797_1] | -
PA141abcpp: Phosphatidate transport via ABC system (n-C14:1, periplasm) | ATP [cytosol] + H2O [cytosol] + 1,2-ditetradec-7-enoyl-sn-glycerol 3-phosphate [cytosol] => ADP [cytosol] + H+ [cytosol] + Phosphate [cytosol] + 1,2-ditetradec-7-enoyl-sn-glycerol 3-phosphate [periplasm] | several | - | HMPREF9456_RS02320 [WP_006841843_1] or HMPREF9456_RS02325 [WP_006841844_1] or HMPREF9456_RS11965 [WP_006843797_1] | -
PA160abcpp: Phosphatidate transport via ABC system (n-C16:0, periplasm) | ATP [cytosol] + H2O [cytosol] + 1,2-dihexadecanoyl-sn-glycerol 3-phosphate [cytosol] => ADP [cytosol] + H+ [cytosol] + Phosphate [cytosol] + 1,2-dihexadecanoyl-sn-glycerol 3-phosphate [periplasm] | several | - | HMPREF9456_RS02320 [WP_006841843_1] or HMPREF9456_RS02325 [WP_006841844_1] or HMPREF9456_RS11965 [WP_006843797_1] | -
PA161abcpp: Phosphatidate transport via ABC system (n-C16:1, periplasm) | ATP [cytosol] + H2O [cytosol] + 1,2-dihexadec-9-enoyl-sn-glycerol 3-phosphate [cytosol] => ADP [cytosol] + H+ [cytosol] + Phosphate [cytosol] + 1,2-dihexadec-9-enoyl-sn-glycerol 3-phosphate [periplasm] | several | - | HMPREF9456_RS02320 [WP_006841843_1] or HMPREF9456_RS02325 [WP_006841844_1] or HMPREF9456_RS11965 [WP_006843797_1] | -
PA180abcpp: Phosphatidate transport via ABC system (n-C18:0, periplasm) | ATP [cytosol] + H2O [cytosol] + 1,2-dioctadecanoyl-sn-glycerol 3-phosphate [cytosol] => ADP [cytosol] + H+ [cytosol] + Phosphate [cytosol] + 1,2-dioctadecanoyl-sn-glycerol 3-phosphate [periplasm] | several | - | HMPREF9456_RS02320 [WP_006841843_1] or HMPREF9456_RS02325 [WP_006841844_1] or HMPREF9456_RS11965 [WP_006843797_1] | -
PA181abcpp: Phosphatidate transport via ABC system (n-C18:1, periplasm) | ATP [cytosol] + H2O [cytosol] + 1,2-dioctadec-11-enoyl-sn-glycerol 3-phosphate [cytosol] => ADP [cytosol] + H+ [cytosol] + Phosphate [cytosol] + 1,2-dioctadec-11-enoyl-sn-glycerol 3-phosphate [periplasm] | several | - | HMPREF9456_RS02320 [WP_006841843_1] or HMPREF9456_RS02325 [WP_006841844_1] or HMPREF9456_RS11965 [WP_006843797_1] | -
PE120abcpp: Phosphatidylethanolamine transport via ABC system (n-C12:0, periplasm) | ATP [cytosol] + H2O [cytosol] + Phosphatidylethanolamine (didodecanoyl, n-C12:0) [cytosol] => ADP [cytosol] + H+ [cytosol] + Phosphate [cytosol] + Phosphatidylethanolamine (didodecanoyl, n-C12:0) [periplasm] | several | - | HMPREF9456_RS02320 [WP_006841843_1] or HMPREF9456_RS02325 [WP_006841844_1] or HMPREF9456_RS11965 [WP_006843797_1] | -
PE140abcpp: Phosphatidylethanolamine transport via ABC system (n-C14:0, periplasm) | ATP [cytosol] + H2O [cytosol] + Phosphatidylethanolamine (ditetradecanoyl, n-C14:0) [cytosol] => ADP [cytosol] + H+ [cytosol] + Phosphate [cytosol] + Phosphatidylethanolamine (ditetradecanoyl, n-C14:0) [periplasm] | several | - | HMPREF9456_RS02320 [WP_006841843_1] or HMPREF9456_RS02325 [WP_006841844_1] or HMPREF9456_RS11965 [WP_006843797_1] | -
PE141abcpp: Phosphatidylethanolamine transport via ABC system (n-C14:1, periplasm) | ATP [cytosol] + H2O [cytosol] + Phosphatidylethanolamine (ditetradec-7-enoyl, n-C14:1) [cytosol] => ADP [cytosol] + H+ [cytosol] + Phosphate [cytosol] + Phosphatidylethanolamine (ditetradec-7-enoyl, n-C14:1) [periplasm] | several | - | HMPREF9456_RS02320 [WP_006841843_1] or HMPREF9456_RS02325 [WP_006841844_1] or HMPREF9456_RS11965 [WP_006843797_1] | -
PE160abcpp: Phosphatidylethanolamine transport via ABC system (n-C16:0, periplasm) | ATP [cytosol] + H2O [cytosol] + Phosphatidylethanolamine (dihexadecanoyl, n-C16:0) [cytosol] => ADP [cytosol] + H+ [cytosol] + Phosphate [cytosol] + Phosphatidylethanolamine (dihexadecanoyl, n-C16:0) [periplasm] | several | - | HMPREF9456_RS02320 [WP_006841843_1] or HMPREF9456_RS02325 [WP_006841844_1] or HMPREF9456_RS11965 [WP_006843797_1] | -
PE161abcpp: Phosphatidylethanolamine transport via ABC system (n-C16:1, periplasm) | ATP [cytosol] + H2O [cytosol] + Phosphatidylethanolamine (dihexadec-9enoyl, n-C16:1) [cytosol] => ADP [cytosol] + H+ [cytosol] + Phosphate [cytosol] + Phosphatidylethanolamine (dihexadec-9enoyl, n-C16:1) [periplasm] | several | - | HMPREF9456_RS02320 [WP_006841843_1] or HMPREF9456_RS02325 [WP_006841844_1] or HMPREF9456_RS11965 [WP_006843797_1] | -
PE180abcpp: Phosphatidylethanolamine transport via ABC system (n-C18:0, periplasm) | ATP [cytosol] + H2O [cytosol] + Phosphatidylethanolamine (dioctadecanoyl, n-C18:0) [cytosol] => ADP [cytosol] + H+ [cytosol] + Phosphate [cytosol] + Phosphatidylethanolamine (dioctadecanoyl, n-C18:0) [periplasm] | several | - | HMPREF9456_RS02320 [WP_006841843_1] or HMPREF9456_RS02325 [WP_006841844_1] or HMPREF9456_RS11965 [WP_006843797_1] | -
PE181abcpp: Phosphatidylethanolamine transport via ABC system (n-C18:1, periplasm) | ATP [cytosol] + H2O [cytosol] + Phosphatidylethanolamine (dioctadec-11-enoyl, n-C18:1) [cytosol] => ADP [cytosol] + H+ [cytosol] + Phosphate [cytosol] + Phosphatidylethanolamine (dioctadec-11-enoyl, n-C18:1) [periplasm] | several | - | HMPREF9456_RS02320 [WP_006841843_1] or HMPREF9456_RS02325 [WP_006841844_1] or HMPREF9456_RS11965 [WP_006843797_1] | -
PG120abcpp: Phosphatidylglycerol transport via ABC system (n-C12:0, periplasm) | ATP [cytosol] + H2O [cytosol] + Phosphatidylglycerol (didodecanoyl, n-C12:0) [cytosol] => ADP [cytosol] + H+ [cytosol] + Phosphate [cytosol] + Phosphatidylglycerol (didodecanoyl, n-C12:0) [periplasm] | several | - | HMPREF9456_RS02320 [WP_006841843_1] or HMPREF9456_RS02325 [WP_006841844_1] or HMPREF9456_RS11965 [WP_006843797_1] | -
PG140abcpp: Phosphatidylglycerol transport via ABC system (n-C14:0, periplasm) | ATP [cytosol] + H2O [cytosol] + Phosphatidylglycerol (ditetradecanoyl, n-C14:0) [cytosol] => ADP [cytosol] + H+ [cytosol] + Phosphate [cytosol] + Phosphatidylglycerol (ditetradecanoyl, n-C14:0) [periplasm] | several | - | HMPREF9456_RS02320 [WP_006841843_1] or HMPREF9456_RS02325 [WP_006841844_1] or HMPREF9456_RS11965 [WP_006843797_1] | -
PG141abcpp: Phosphatidylglycerol transport via ABC system (n-C14:1, periplasm) | ATP [cytosol] + H2O [cytosol] + Phosphatidylglycerol (ditetradec-7-enoyl, n-C14:1) [cytosol] => ADP [cytosol] + H+ [cytosol] + Phosphate [cytosol] + Phosphatidylglycerol (ditetradec-7-enoyl, n-C14:1) [periplasm] | several | - | HMPREF9456_RS02320 [WP_006841843_1] or HMPREF9456_RS02325 [WP_006841844_1] or HMPREF9456_RS11965 [WP_006843797_1] | -
PG160abcpp: Phosphatidylglycerol transport via ABC system (n-C16:0, periplasm) | ATP [cytosol] + H2O [cytosol] + Phosphatidylglycerol (dihexadecanoyl, n-C16:0) [cytosol] => ADP [cytosol] + H+ [cytosol] + Phosphate [cytosol] + Phosphatidylglycerol (dihexadecanoyl, n-C16:0) [periplasm] | several | - | HMPREF9456_RS02320 [WP_006841843_1] or HMPREF9456_RS02325 [WP_006841844_1] or HMPREF9456_RS11965 [WP_006843797_1] | -
PG161abcpp: Phosphatidylglycerol transport via ABC system (n-C16:1, periplasm) | ATP [cytosol] + H2O [cytosol] + Phosphatidylglycerol (dihexadec-9-enoyl, n-C16:1) [cytosol] => ADP [cytosol] + H+ [cytosol] + Phosphate [cytosol] + Phosphatidylglycerol (dihexadec-9-enoyl, n-C16:1) [periplasm] | several | - | HMPREF9456_RS02320 [WP_006841843_1] or HMPREF9456_RS02325 [WP_006841844_1] or HMPREF9456_RS11965 [WP_006843797_1] | -
PG180abcpp: Phosphatidylglycerol transport via ABC system (n-C18:0, periplasm) | ATP [cytosol] + H2O [cytosol] + Phosphatidylglycerol (dioctadecanoyl, n-C18:0) [cytosol] => ADP [cytosol] + H+ [cytosol] + Phosphate [cytosol] + Phosphatidylglycerol (dioctadecanoyl, n-C18:0) [periplasm] | several | - | HMPREF9456_RS02320 [WP_006841843_1] or HMPREF9456_RS02325 [WP_006841844_1] or HMPREF9456_RS11965 [WP_006843797_1] | -
PG181abcpp: Phosphatidylglycerol transport via ABC system (n-C18:1, periplasm) | ATP [cytosol] + H2O [cytosol] + Phosphatidylglycerol (dioctadec-11-enoyl, n-C18:1) [cytosol] => ADP [cytosol] + H+ [cytosol] + Phosphate [cytosol] + Phosphatidylglycerol (dioctadec-11-enoyl, n-C18:1) [periplasm] | several | - | HMPREF9456_RS02320 [WP_006841843_1] or HMPREF9456_RS02325 [WP_006841844_1] or HMPREF9456_RS11965 [WP_006843797_1] | -
PGP120abcpp: Phosphatidylglycerophosphate transport via ABC system (n-C12:0, periplasm) | ATP [cytosol] + H2O [cytosol] + Phosphatidylglycerophosphate (didodecanoyl, n-C12:0) [cytosol] => ADP [cytosol] + H+ [cytosol] + Phosphate [cytosol] + Phosphatidylglycerophosphate (didodecanoyl, n-C12:0) [periplasm] | several | - | HMPREF9456_RS02320 [WP_006841843_1] or HMPREF9456_RS02325 [WP_006841844_1] or HMPREF9456_RS11965 [WP_006843797_1] | -
PGP140abcpp: Phosphatidylglycerophosphate transport via ABC system (n-C14:0, periplasm) | ATP [cytosol] + H2O [cytosol] + Phosphatidylglycerophosphate (ditetradecanoyl, n-C14:0) [cytosol] => ADP [cytosol] + H+ [cytosol] + Phosphate [cytosol] + Phosphatidylglycerophosphate (ditetradecanoyl, n-C14:0) [periplasm] | several | - | HMPREF9456_RS02320 [WP_006841843_1] or HMPREF9456_RS02325 [WP_006841844_1] or HMPREF9456_RS11965 [WP_006843797_1] | -
PGP141abcpp: Phosphatidylglycerophosphate transport via ABC system (n-C14:1, periplasm) | ATP [cytosol] + H2O [cytosol] + Phosphatidylglycerophosphate (ditetradec-7-enoyl, n-C14:1) [cytosol] => ADP [cytosol] + H+ [cytosol] + Phosphate [cytosol] + Phosphatidylglycerophosphate (ditetradec-7-enoyl, n-C14:1) [periplasm] | several | - | HMPREF9456_RS02320 [WP_006841843_1] or HMPREF9456_RS02325 [WP_006841844_1] or HMPREF9456_RS11965 [WP_006843797_1] | -
PGP160abcpp: Phosphatidylglycerophosphate transport via ABC system (n-C16:0, periplasm) | ATP [cytosol] + H2O [cytosol] + Phosphatidylglycerophosphate (dihexadecanoyl, n-C16:0) [cytosol] => ADP [cytosol] + H+ [cytosol] + Phosphate [cytosol] + Phosphatidylglycerophosphate (dihexadecanoyl, n-C16:0) [periplasm] | several | - | HMPREF9456_RS02320 [WP_006841843_1] or HMPREF9456_RS02325 [WP_006841844_1] or HMPREF9456_RS11965 [WP_006843797_1] | -
PGP161abcpp: Phosphatidylglycerophosphate transport via ABC system (n-C16:1, periplasm) | ATP [cytosol] + H2O [cytosol] + Phosphatidylglycerophosphate (dihexadec-9-enoyl, n-C16:1) [cytosol] => ADP [cytosol] + H+ [cytosol] + Phosphate [cytosol] + Phosphatidylglycerophosphate (dihexadec-9-enoyl, n-C16:1) [periplasm] | several | - | HMPREF9456_RS02320 [WP_006841843_1] or HMPREF9456_RS02325 [WP_006841844_1] or HMPREF9456_RS11965 [WP_006843797_1] | -
PGP180abcpp: Phosphatidylglycerophosphate transport via ABC system (n-C18:0, periplasm) | ATP [cytosol] + H2O [cytosol] + Phosphatidylglycerophosphate (dioctadecanoyl, n-C18:0) [cytosol] => ADP [cytosol] + H+ [cytosol] + Phosphate [cytosol] + Phosphatidylglycerophosphate (dioctadecanoyl, n-C18:0) [periplasm] | several | - | HMPREF9456_RS02320 [WP_006841843_1] or HMPREF9456_RS02325 [WP_006841844_1] or HMPREF9456_RS11965 [WP_006843797_1] | -
PGP181abcpp: Phosphatidylglycerophosphate transport via ABC system (n-C18:1, periplasm) | ATP [cytosol] + H2O [cytosol] + Phosphatidylglycerophosphate (dioctadec-11-enoyl, n-C18:1) [cytosol] => ADP [cytosol] + H+ [cytosol] + Phosphate [cytosol] + Phosphatidylglycerophosphate (dioctadec-11-enoyl, n-C18:1) [periplasm] | several | - | HMPREF9456_RS02320 [WP_006841843_1] or HMPREF9456_RS02325 [WP_006841844_1] or HMPREF9456_RS11965 [WP_006843797_1] | -
PHEMEabcpp: Protoheme transport via ABC system (periplasm) | ATP [cytosol] + H2O [cytosol] + Protoheme [cytosol] => ADP [cytosol] + H+ [cytosol] + Phosphate [cytosol] + Protoheme [periplasm] | several | 3.6.3.41 | secDF [WP_006842858_1] and tgt [WP_006844006_1] and yajC [WP_006844470_1] | -
PPAt4pp: Na+/Propionate symporter (periplasm) | Sodium [periplasm] + Propionate (n-C3:0) [periplasm] => Sodium [cytosol] + Propionate (n-C3:0) [cytosol] | several | - | - | -
PROGLYabcpp: L-Prolinylglycine (Pro-Gly) transport via ABC system (periplasm) | ATP [cytosol] + H2O [cytosol] + L-Prolinylglycine [periplasm] => ADP [cytosol] + H+ [cytosol] + Phosphate [cytosol] + L-Prolinylglycine [cytosol] | several | - | - | -
PTRCabcpp: Putrescine transport via ABC system (periplasm) | ATP [cytosol] + H2O [cytosol] + Putrescine [periplasm] => ADP [cytosol] + H+ [cytosol] + Phosphate [cytosol] + Putrescine [cytosol] | several | 3.6.3.31 | HMPREF9456_RS08480 [WP_006843088_1] | -
TARTt2_3pp: D-tartrate transport via proton symport (3 H) (periplasm) | 3 H+ [periplasm] + D-tartrate [periplasm] => 3 H+ [cytosol] + D-tartrate [cytosol] | several | - | HMPREF9456_RS00880 [WP_006841552_1] | -
TOLtpp: Toluene transport via diffusion | Toluene [periplasm] <=> Toluene [cytosol] | several | - | - | -
XANt2pp: Xanthine transport in via proton symport (periplasm) | H+ [periplasm] + Xanthine [periplasm] => H+ [cytosol] + Xanthine [cytosol] | several | - | HMPREF9456_RS00865 [WP_006841549_1] | -
XANtpp: Xanthine reversible transport (periplasm) | Xanthine [periplasm] <=> Xanthine [cytosol] | several | - | - | -
XYLt2pp: D-xylose transport in via proton symport (periplasm) | H+ [periplasm] + D-Xylose [periplasm] => H+ [cytosol] + D-Xylose [cytosol] | several | - | xylE [WP_006842492_1] or HMPREF9456_RS12510 [WP_006843904_1] | -
XYLUt2pp: L-xylulose transport in via proton symport (periplasm) | H+ [periplasm] + L-Xylulose [periplasm] => H+ [cytosol] + L-Xylulose [cytosol] | several | - | - | -
ASO4rt2rpp: Arsenate reversible transport via symport (periplasm) | H+ [periplasm] + Arsenate [periplasm] <=> Arsenate [cytosol] + H+ [cytosol] | several | - | HMPREF9456_RS03030 [WP_006841981_1] | -
ASO4t4pp: Arsenate transporter via sodium antiport (periplasm) | Arsenate [cytosol] + Sodium [periplasm] => Sodium [cytosol] + Arsenate [periplasm] | several | - | arsB [WP_006844172_1] | -
CYSabcpp: L-cysteine uptake via ABC system (periplasm) | ATP [cytosol] + H2O [cytosol] + L-Cysteine [periplasm] => ADP [cytosol] + L-Cysteine [cytosol] + H+ [cytosol] + Phosphate [cytosol] | several | 3.6.3.21 | - | -
CYStpp: L-cysteine export via facilitated transport | L-Cysteine [cytosol] => L-Cysteine [periplasm] | several | - | HMPREF9456_RS00910 [WP_006841558_1] | -
DARBt2rpp: D-arabinose transport via proton symport (periplasm) | H+ [periplasm] + D Arabinose [periplasm] => H+ [cytosol] + D Arabinose [cytosol] | several | - | - | -
DARBt3ipp: D-arabinose transport via proton antiport (periplasm) | H+ [periplasm] + D Arabinose [cytosol] => H+ [cytosol] + D Arabinose [periplasm] | several | - | HMPREF9456_RS05305 [WP_006842443_1] | -
INDOLEt2pp: Indole transport via proton symport, irreversible (periplasm) | H+ [cytosol] + Indole [cytosol] => H+ [periplasm] + Indole [periplasm] | several | - | HMPREF9456_RS14930 [WP_006844396_1] or (HMPREF9456_RS05840 [WP_006842553_1] and HMPREF9456_RS05845 [WP_006842554_1]) or (HMPREF9456_RS05840 [WP_006842553_1] and HMPREF9456_RS05845 [WP_006842554_1] and HMPREF9456_RS10295 [WP_006843463_1]) | -
INDOLEt2rpp: Indole transport via proton symport, reversible (periplasm) | H+ [periplasm] + Indole [periplasm] <=> H+ [cytosol] + Indole [cytosol] | several | - | - | -

Genes: HMPREF9456_RS00865, HMPREF9456_RS02425, arsB, HMPREF9456_RS03030, HMPREF9456_RS00880, HMPREF9456_RS00910, HMPREF9456_RS05305, ychF, fucP, HMPREF9456_RS12625, HMPREF9456_RS01050, HMPREF9456_RS12510, HMPREF9456_RS14930, HMPREF9456_RS05840, HMPREF9456_RS05845, HMPREF9456_RS10295, HMPREF9456_RS03710, HMPREF9456_RS02320, HMPREF9456_RS11965, HMPREF9456_RS01300, HMPREF9456_RS05300, metI, metN, metQ, HMPREF9456_RS02325, secDF, tgt, yajC, HMPREF9456_RS08480, xylE